Citric acid cycle in Staphylococcus aureus M1142
Subsystem of AGORA2 Staphylococcus aureus M1142, a genome-scale metabolic model of Staphylococcus aureus M1142, version 2.01. It holds 21 reactions and 21 genes.

reaction | equation | compartment | EC | gene rule | PMID
ACONTa: aconitase (half-reaction A, Citrate hydro-lyase) | Citrate ⇌ cis-Aconitate + H2O | cytosol | 4.2.1.3 | unknown gene and WW9_RS07950 | -
ACONTb: aconitase (half-reaction B, Isocitrate hydro-lyase) | cis-Aconitate + H2O ⇌ Isocitrate | cytosol | 4.2.1.3 | unknown gene and WW9_RS07950 | -
ICDHxi: isocitrate dehydrogenase NAD irreversible | Isocitrate + NAD+ → 2-Oxoglutarate + CO2 + NADH | cytosol | - | - | -
OOR2r: 2-oxoglutarate synthase (rev) | CO2 + Reduced ferredoxin + Succinyl-CoA ⇌ 2-Oxoglutarate + CoA + Oxidized ferredoxin + H+ | cytosol | 1.2.7.3 | WW9_RS07645 or WW9_RS07650 | -
r0163c: 2-oxoglutarate dehydrogenase | 2-Oxoglutarate + H+ + Thiamine diphosphate → 3-Carboxy-1-hydroxypropyl-ThPP + CO2 | cytosol | 1.2.4.2 | 1169267.3.857_12.peg or 1169267.3.858_11.peg | -
3CARLPDH: 3-Carboxy-1-hydroxypropyl-ThPP:lipoamide | 3-Carboxy-1-hydroxypropyl-ThPP + lipoamide ⇌ S-Succinyldihydrolipoamide + Thiamine diphosphate | cytosol | 1.2.4.2 | 1169267.3.857_12.peg or 1169267.3.858_11.peg | -
ICDHy: Isocitrate Dehydrogenase (NADP) | Isocitrate + NADP+ → 2-Oxoglutarate + CO2 + NADPH | cytosol | 1.1.1.42 | 1169267.3.1140_7.peg | -
OAASr: Oxaloacetate synthase, reversible | Citrate + CoA + H+ ⇌ Acetyl-CoA + H2O + Oxaloacetate | cytosol | 2.3.3.1, 2.3.3.3, 4.1.3.7 | 1169267.3.1141.peg | -
MDH: Malate Dehydrogenase | L-malate + NAD+ ⇌ H+ + NADH + Oxaloacetate | cytosol | 1.1.1.299, 1.1.1.37 | 1169267.3.2365_38.peg | -
PPCK: phosphoenolpyruvate carboxykinase | ATP + Oxaloacetate → ADP + CO2 + Phosphoenolpyruvate | cytosol | 4.1.1.49 | 1169267.3.1231_20.peg | -
SUCD4: succinate dehyrdogenase | FADH2 + Ubiquinone-8 ⇌ FAD + Ubiquinol-8 | cytosol | 1.3.99.1 | (WW9_RS06935 and WW9_RS06940) or WW9_RS06930 | -
FRD7: fumarate reductase | Fumarate + Ubiquinol-8 → Ubiquinone-8 + Succinate | cytosol | 1.3.99.1 | - | -
SUCD1: succinate dehydrogenase | FAD + Succinate ⇌ FADH2 + Fumarate | cytosol | 1.3.5.2 | WW9_RS06930 and WW9_RS06940 and WW9_RS06935 | -
FUM: Fumarase | Fumarate + H2O ⇌ L-malate | cytosol | 4.2.1.2 | 1169267.3.1290_36.peg | -
MALFADOi: (S)-Malate:FAD oxidoreductase, irreversible | FAD + L-malate → FADH2 + Oxaloacetate | cytosol | - | WW9_RS12965 or WW9_RS14160 | -
MDH2: Malate dehydrogenase (ubiquinone 8 as acceptor) | L-malate + Ubiquinone-8 → Oxaloacetate + Ubiquinol-8 | cytosol | 1.1.5.4 | 1169267.3.1788_40.peg | -
MDH3: Malate dehydrogenase (menaquinone 8 as acceptor) | L-malate + Menaquinone 8 → Menaquinol 8 + Oxaloacetate | cytosol | 1.1.5.4 | 1169267.3.1788_40.peg | -
SUCDi: succinate dehydrogenase (irreversible) | Ubiquinone-8 + Succinate → Fumarate + Ubiquinol-8 | cytosol | 1.3.5.2 | 1169267.3.589_32.peg or 1169267.3.590_27.peg or 1169267.3.591_28.peg | -
SUCDimq: succinate dehydrogenase (irreversible) (menaquinone8) | Menaquinone 8 + Succinate → Fumarate + Menaquinol 8 | cytosol | - | 1169267.3.589_32.peg or 1169267.3.590_27.peg or 1169267.3.591_28.peg | -
SUCOAS: succinyl-CoA synthetase (ADP-forming) | ATP + CoA + Succinate ⇌ ADP + phosphate + Succinyl-CoA | cytosol | 6.2.1.5 | 1169267.3.691_21.peg or 1169267.3.692_20.peg | -
r0556ci: succinyl-CoA:enzyme N6-(dihydrolipoyl)lysine S-succinyltransferase, irreversible | dihydrolipoamide + Succinyl-CoA → S-Succinyldihydrolipoamide + CoA | cytosol | - | 1169267.3.857_12.peg or 1169267.3.858_11.peg | -

Genes: 1169267.3.857_12.peg, 1169267.3.858_11.peg, WW9_RS07950, 1169267.3.1290_36.peg, 1169267.3.1140_7.peg, WW9_RS12965, WW9_RS14160, 1169267.3.2365_38.peg, 1169267.3.1788_40.peg, 1169267.3.1141.peg, WW9_RS07645, WW9_RS07650, 1169267.3.1231_20.peg, WW9_RS06930, WW9_RS06940, WW9_RS06935, 1169267.3.589_32.peg, 1169267.3.590_27.peg, 1169267.3.591_28.peg, 1169267.3.691_21.peg, 1169267.3.692_20.peg